Pathway: Pentose and glucuronate interconversions - Xanthomonas citri subsp. citri Aw12879
KEGG pathway xci00040
Organism: Xanthomonas citri subsp. citri Aw12879 (Prokaryotes > Bacteria > other Gammaproteobacteria > Xanthomonas)
Genes are placed on KEGG's reference pathway by orthology. The organism may not use every step.
Class: Metabolism > Carbohydrate metabolism

Glucuronate degradation, glucuronate => pyruvate + glyceraldehyde-3P (module M00061, complete in this genome):
(1) D-Glucuronate <=> D-Fructuronate (R01482, EC 5.3.1.12). Catalysed by glucuronate isomerase: uxaC (XCAW_00046).
(2) D-Fructuronate <=> D-Mannonate. D-Mannonate + NAD+ <=> D-Fructuronate + NADH + H+ (R02454, EC 1.1.1.57). Catalysed by fructuronate reductase: mtlD (XCAW_00063).
(3) D-Mannonate <=> 2-Dehydro-3-deoxy-D-gluconate. D-Mannonate <=> 2-Dehydro-3-deoxy-D-gluconate + H2O (R05606, EC 4.2.1.8). Catalysed by mannonate dehydratase: rspA (XCAW_00066).
(4) 2-Dehydro-3-deoxy-D-gluconate <=> 2-Dehydro-3-deoxy-6-phospho-D-gluconate. ATP + 2-Dehydro-3-deoxy-D-gluconate <=> ADP + 2-Dehydro-3-deoxy-6-phospho-D-gluconate (R01541, EC 2.7.1.45). Catalysed by 2-dehydro-3-deoxygluconokinase: rbsK (XCAW_00533).
(5) 2-Dehydro-3-deoxy-6-phospho-D-gluconate <=> Pyruvate + D-Glyceraldehyde 3-phosphate. 2-Dehydro-3-deoxy-6-phospho-D-gluconate <=> D-Glyceraldehyde 3-phosphate + Pyruvate (R05605, EC 4.1.2.14). Catalysed by 2-dehydro-3-deoxyphosphogluconate aldolase / (4S)-4-hydroxy-2-oxoglutarate aldolase: eda (XCAW_01755).

Further reactions:
* UDP-glucose <=> UDP-glucuronate. UDP-glucose + H2O + 2 NAD+ <=> UDP-glucuronate + 2 NADH + 2 H+ (R00286, EC 1.1.1.22). Catalysed by UDPglucose 6-dehydrogenase: ugd (XCAW_02774), ugd (XCAW_04281).
* D-Xylulose <=> D-Xylulose 5-phosphate. ATP + D-Xylulose <=> ADP + D-Xylulose 5-phosphate (R01639, EC 2.7.1.17). Catalysed by xylulokinase: xylB (XCAW_00052), xylB (XCAW_02291).
* Pectate => Digalacturonate. Pectate + H2O <=> Digalacturonate + Pectate (R02360, EC 3.2.1.15). Catalysed by polygalacturonase: pglA (XCAW_02039), peh-1 (XCAW_03920).
* D-Glucose 1-phosphate => UDP-glucose. UTP + D-Glucose 1-phosphate <=> Diphosphate + UDP-glucose (R00289, EC 2.7.7.9). Catalysed by UTP--glucose-1-phosphate uridylyltransferase: galU (XCAW_01957).
* D-Galacturonate <=> D-Tagaturonate (R01983, EC 5.3.1.12). Catalysed by glucuronate isomerase: uxaC.
* 2,5-Dioxopentanoate => 2-Oxoglutarate. 2,5-Dioxopentanoate + NADP+ + H2O <=> 2-Oxoglutarate + NADPH + H+ (R00264, EC 1.2.1.26). Catalysed by 2,5-dioxopentanoate dehydrogenase: putA (XCAW_02225).
* D-Xylose <=> D-Xylulose (R01432, EC 5.3.1.5). Catalysed by xylose isomerase: xylA (XCAW_00070), xylA (XCAW_02290).
* Pectate => D-Galacturonate. Pectate + H2O <=> D-Galacturonate + Pectate (R01982, EC 3.2.1.15). Catalysed by polygalacturonase: pglA, peh-1.
* Pectate => 4-(4-Deoxy-alpha-D-gluc-4-enuronosyl)-D-galacturonate. Pectate <=> 4-(4-Deoxy-alpha-D-gluc-4-enuronosyl)-D-galacturonate + Pectate (R02361, EC 4.2.2.2). Catalysed by pectate lyase: pel (XCAW_02038), pelB (XCAW_03264), pel (XCAW_04262).
* 5-Dehydro-4-deoxy-D-glucuronate <=> (4S)-4,6-Dihydroxy-2,5-dioxohexanoate (R04383, EC 5.3.1.17). Catalysed by 4-deoxy-L-threo-5-hexosulose-uronate ketol-isomerase: kduI (XCAW_00562).
* 2-Dehydro-3-deoxy-D-gluconate <=> (4S)-4,6-Dihydroxy-2,5-dioxohexanoate. 2-Dehydro-3-deoxy-D-gluconate + NAD+ <=> (4S)-4,6-Dihydroxy-2,5-dioxohexanoate + NADH + H+ (R01542, EC 1.1.1.127). Catalysed by 2-dehydro-3-deoxy-D-gluconate 5-dehydrogenase: fabG (XCAW_00563).
* D-Ribulose 5-phosphate <=> D-Xylulose 5-phosphate (R01529, EC 5.1.3.1). Catalysed by ribulose-phosphate 3-epimerase: rpe (XCAW_00884).
* D-Ribulose 1-phosphate <=> Glycerone phosphate + Glycolaldehyde (R12696, EC 4.1.2.17). Catalysed by L-fuculose-phosphate aldolase: araD (XCAW_00053).

Modules complete in this genome:
* Glucuronate degradation, glucuronate => pyruvate + glyceraldehyde-3P (M00061)
